AGORA 1.03 Micromonospora aurantiaca ATCC 27029: Galactose metabolism
Organism: Micromonospora aurantiaca ATCC 27029
8 reactions and 18 genes.

reaction | equation | compartment | EC | gene rule | PMID
2-dehydro-3-deoxy-6-phosphogalactonate aldolase | 2-Dehydro-3-deoxy-D-galactonate 6-phosphate ⇌ Glyceraldehyde 3-phosphate + pyruvate | cytosol | 4.1.2.21, 4.1.2.55 | g.2745.peg.5147 | -
galactose-6-phosphate isomerase | 6-Phospho-D-galactose ⇌ D-Tagatose 6-phosphate | cytosol | - | g.2745.peg.2012 | -
b-galactosidase | H2O + Lactose → D-Galactose + D-glucose | cytosol | 3.2.1.108, 3.2.1.23 | (g.2745.peg.2095 or g.2745.peg.240 or g.2745.peg.835) or (g.2745.peg.240 or g.2745.peg.835 or g.2745.peg.2095) | -
Galactokinase | ATP + D-Galactose → ADP + (2R,3R,4S,5R,6R)-3,4,5-trihydroxy-6-(hydroxymethyl)oxan-2-yl phosphate + H+ | cytosol | - | g.2745.peg.6220 | -
Galactose-1-Phosphate Uridylyltransferase | (2R,3R,4S,5R,6R)-3,4,5-trihydroxy-6-(hydroxymethyl)oxan-2-yl phosphate + H+ + UTP ⇌ Diphosphate + UDP-D-galactose(2-) | cytosol | 2.7.7.10, 2.7.7.64 | g.2745.peg.4656 | -
UDPglucose 4-Epimerase | UDPglucose ⇌ UDP-D-galactose(2-) | cytosol | 5.1.3.2 | g.2745.peg.550 or g.2745.peg.3005 or g.2745.peg.2623 or g.2745.peg.3042 or g.2745.peg.1507 or g.2745.peg.3020 or g.2745.peg.3723 or g.2745.peg.3824 or g.2745.peg.3579 or g.2745.peg.6001 | -
UDPglucose-Hexose-1-Phosphate Uridylyltransferase | (2R,3R,4S,5R,6R)-3,4,5-trihydroxy-6-(hydroxymethyl)oxan-2-yl phosphate + UDPglucose ⇌ D-Glucose 1-phosphate + UDP-D-galactose(2-) | cytosol | 2.7.7.12 | - | -
UTP-Glucose-1-Phosphate Uridylyltransferase | D-Glucose 1-phosphate + H+ + UTP ⇌ Diphosphate + UDPglucose | cytosol | - | g.2745.peg.6123 | -

Genes: g.2745.peg.5147, g.2745.peg.2012, g.2745.peg.6220, g.2745.peg.4656, g.2745.peg.6123, g.2745.peg.2095, g.2745.peg.240, g.2745.peg.835, g.2745.peg.550, g.2745.peg.3005, g.2745.peg.2623, g.2745.peg.3042, g.2745.peg.1507, g.2745.peg.3020, g.2745.peg.3723, g.2745.peg.3824, g.2745.peg.3579, g.2745.peg.6001